Glycine, serine and threonine metabolism in an organism or community that the file does not name
Subsystem of bin5.mdl (vicru93/Community-scale-metabolic-modelling-in-AD), a genome-scale metabolic model of an organism or community that the file does not name. It holds 19 reactions and 28 genes.
The model file names no subsystems; reactions are grouped by the subsystem or pathway that their identifiers have in BiGG, VMH, KEGG or MetaCyc, so a group may be only a fragment of its pathway.

- ATP + L-Aspartate <-> ADP + 4-Phospho-L-aspartate in the cytosol. ATP:L-aspartate 4-phosphotransferase (EC 2.7.2.4), encoded by bin5_SPAdes_re-assembly_contigs.fa_assembly.RAST.CDS.1458 and bin5_SPAdes_re-assembly_contigs.fa_assembly.RAST.CDS.1458_mRNA. Rhea 23779; KEGG R00480; MetaNetX MNXR96085.
- NADPH + H+ + 4-Phospho-L-aspartate -> NADP + Phosphate + L-Aspartate4-semialdehyde in the cytosol. L-Aspartate-4-semialdehyde:NADP+ oxidoreductase (phosphorylating) (EC 1.2.1.11), encoded by bin5_SPAdes_re-assembly_contigs.fa_assembly.RAST.CDS.407_mRNA and bin5_SPAdes_re-assembly_contigs.fa_assembly.RAST.CDS.407. Rhea 24287; KEGG R02291; MetaNetX MNXR96039.
- L-Threonine -> NH3 + 2-Oxobutyrate in the cytosol. L-threonine ammonia-lyase (2-oxobutanoate-forming) (EC 4.3.1.19), encoded by bin5_SPAdes_re-assembly_contigs.fa_assembly.RAST.CDS.596. Rhea 22111, 22109; KEGG R00996; MetaNetX MNXR104714.
- NAD + 3-Phosphoglycerate <-> NADH + H+ + 3-Phosphonooxypyruvate in the cytosol. 3-Phospho-D-glycerate:NAD+ 2-oxidoreductase (EC 1.1.1.95), encoded by bin5_SPAdes_re-assembly_contigs.fa_assembly.RAST.CDS.1461 and bin5_SPAdes_re-assembly_contigs.fa_assembly.RAST.CDS.1660_mRNA and bin5_SPAdes_re-assembly_contigs.fa_assembly.RAST.CDS.1660 and bin5_SPAdes_re-assembly_contigs.fa_assembly.RAST.CDS.1461_mRNA. Rhea 12644; KEGG R01513; MetaNetX MNXR102527, MNXR132639.
- 2-Oxoglutarate + phosphoserine <-> L-Glutamate + 3-Phosphonooxypyruvate in the cytosol. 3-Phosphoserine:2-oxoglutarate aminotransferase (EC 2.6.1.52), encoded by bin5_SPAdes_re-assembly_contigs.fa_assembly.RAST.CDS.1682_mRNA and bin5_SPAdes_re-assembly_contigs.fa_assembly.RAST.CDS.1682. Rhea 14332; KEGG R04173; MetaNetX MNXR103225.
- NAD + L-Threonine <-> NADH + H+ + L-2-Amino-acetoacetate in the cytosol. L-Threonine:NAD+ oxidoreductase (EC 1.1.1.103), encoded by bin5_SPAdes_re-assembly_contigs.fa_assembly.RAST.CDS.1844. Rhea 13164, 13162; KEGG R01465; MetaNetX MNXR103402.
- D-Serine -> NH3 + Pyruvate in the cytosol. D-serine ammonia-lyase (EC 4.3.1.18), encoded by bin5_SPAdes_re-assembly_contigs.fa_assembly.RAST.CDS.580. Rhea 13980, 13978; KEGG R00221; MetaNetX MNXR104338.
- L-Threonine <-> Glycine + Acetaldehyde in the cytosol. L-threonine acetaldehyde-lyase (glycine-forming) (EC 4.1.2.5), encoded by bin5_SPAdes_re-assembly_contigs.fa_assembly.RAST.CDS.2463 and bin5_SPAdes_re-assembly_contigs.fa_assembly.RAST.CDS.2463_mRNA. Rhea 19626, 19628; KEGG R00751; MetaNetX MNXR104833.
- H2O + Glycine + 5-10-Methylenetetrahydrofolate <-> L-Serine + Tetrahydrofolate in the cytosol. 5,10-Methylenetetrahydrofolate:glycine hydroxymethyltransferase (EC 2.1.2.1), encoded by bin5_SPAdes_re-assembly_contigs.fa_assembly.RAST.CDS.2623 and bin5_SPAdes_re-assembly_contigs.fa_assembly.RAST.CDS.2623_mRNA. Rhea 15484; KEGG R00945; MetaNetX MNXR141852, MNXR139018.
- L-Serine -> NH3 + Pyruvate in the cytosol. L-serine ammonia-lyase (EC 4.3.1.19, 4.3.1.17), encoded by bin5_SPAdes_re-assembly_contigs.fa_assembly.RAST.CDS.596. Rhea 19172, 19170; KEGG R00220; MetaNetX MNXR104339.
- Tetrahydrofolate + S-Aminomethyldihydrolipoylprotein -> NH3 + 5-10-Methylenetetrahydrofolate + Dihydrolipolprotein in the cytosol. S-aminomethyldihydrolipoylprotein:(6S)-tetrahydrofolate aminomethyltransferase (ammonia-forming) (EC 2.1.2.10), encoded by bin5_SPAdes_re-assembly_contigs.fa_assembly.RAST.CDS.1545 and bin5_SPAdes_re-assembly_contigs.fa_assembly.RAST.CDS.1793 and bin5_SPAdes_re-assembly_contigs.fa_assembly.RAST.CDS.1793_mRNA and bin5_SPAdes_re-assembly_contigs.fa_assembly.RAST.CDS.1545_mRNA. Rhea 16948; KEGG R04125; MetaNetX MNXR139249, MNXR142211.
- NAD + Dihydrolipolprotein <-> NADH + H+ + Lipoylprotein in the cytosol. dihydrolipoylprotein:NAD+ oxidoreductase (EC 1.8.1.4), encoded by bin5_SPAdes_re-assembly_contigs.fa_assembly.RAST.CDS.2302. KEGG R03815; MetaNetX MNXR100069.
- Glycine + H+ + Lipoylprotein -> CO2 + S-Aminomethyldihydrolipoylprotein in the cytosol. glycine:lipoylprotein oxidoreductase (decarboxylating and acceptor-aminomethylating) (EC 1.4.4.2), encoded by bin5_SPAdes_re-assembly_contigs.fa_assembly.RAST.CDS.2306 and bin5_SPAdes_re-assembly_contigs.fa_assembly.RAST.CDS.2306_mRNA. KEGG R03425; MetaNetX MNXR100067.
- L-Allothreonine <-> Glycine + Acetaldehyde in the cytosol. L-Allothreonine acetaldehyde-lyase (EC 4.1.2.49, 4.1.2.48, 4.1.2.5), encoded by bin5_SPAdes_re-assembly_contigs.fa_assembly.RAST.CDS.2463 and bin5_SPAdes_re-assembly_contigs.fa_assembly.RAST.CDS.2463_mRNA. Rhea 26210, 26212; KEGG R06171; MetaNetX MNXR104834.
- Acetyl-CoA + Glycine -> CoA + L-2-Amino-acetoacetate in the cytosol. Acetyl-CoA:glycine C-acetyltransferase (EC 2.3.1.29), encoded by bin5_SPAdes_re-assembly_contigs.fa_assembly.RAST.CDS.1845 and bin5_SPAdes_re-assembly_contigs.fa_assembly.RAST.CDS.1845_mRNA and bin5_SPAdes_re-assembly_contigs.fa_assembly.RAST.CDS.1724_mRNA and bin5_SPAdes_re-assembly_contigs.fa_assembly.RAST.CDS.1724. Rhea 20739; KEGG R00371; MetaNetX MNXR100313.
- Glycine + H+ + Succinyl-CoA -> CoA + CO2 + 5-Aminolevulinate in the cytosol. Succinyl-CoA:glycine C-succinyl-transferase(decarboxylating) (EC 2.3.1.37), no gene assigned. Rhea 12924, 12922; KEGG R00830; MetaNetX MNXR95695.
- BET + Homocysteine -> L-Methionine + Dimethylglycine in the cytosol. Trimethylaminoacetate:L-homosysteine S-methyltransferase (EC 2.1.1.5), no gene assigned. Rhea 22339, 22337; KEGG R02821; MetaNetX MNXR96250, MNXR138111.
- H2O + phosphoserine -> Phosphate + L-Serine in the cytosol. O-phospho-L-serine phosphohydrolase (EC 3.1.3.3), no gene assigned. Rhea 21209, 24874; KEGG R00582; MetaNetX MNXR103260.
- S-Adenosyl-homocysteine + H+ + Sarcosine -> S-Adenosyl-L-methionine + Glycine in the cytosol. S-Adenosyl-L-methionine:glycine N-methyltransferase (EC 2.1.1.156, 2.1.1.162, 2.1.1.20), no gene assigned. Rhea 19940, 19938; KEGG R00367; MetaNetX MNXR100391.